filtered-Reactions.tbl (DriesClose/Validation-PaRMMoSaHN): NAD de novo biosynthesis I (from aspartate)
Organism: an organism or community that the file does not name
3 reactions and 2 genes.

1. ATP:nicotinamide-nucleotide adenylyltransferase, EC 2.7.7.18
   ATP + Nicotinamide ribonucleotide ⇌ PPi + NAD  (cytosol)
   Genes: EABAIN_05880

2. ATP:nicotinamide-nucleotide adenylyltransferase, EC 2.7.7.18
   ATP + Nicotinate ribonucleotide ⇌ PPi + Deamido-NAD  (cytosol)
   Genes: EABAIN_05880

3. deamido-NAD+:ammonia ligase (AMP-forming), EC 6.3.1.5
   ATP + NH3 + Deamido-NAD → PPi + 2 H+ + NAD + AMP  (cytosol)
   Genes: EABAIN_05900

Genes: EABAIN_05880, EABAIN_05900